S-adenosyl-L-methionine cycle II in an organism or community that the file does not name
Subsystem of protein (wtscott31/megasphaera-mjr8396c-gem), a genome-scale metabolic model of an organism or community that the file does not name. It holds 4 reactions and 2 genes.

1. 5-Methyltetrahydropteroyltri-L-glutamate:L-homocysteine S-methyltransferase, EC 2.1.1.14
   Homocysteine + 5-Methyltetrahydropteroyltri-L-glutamate -> L-Methionine + Tetrahydropteroyltri-L-glutamate  (cytosol)
   Genes: WP_021912870.1

2. ATP:L-methionine S-adenosyltransferase, EC 2.5.1.6
   H2O + ATP + L-Methionine -> PPi + Phosphate + H+ + S-Adenosyl-L-methionine  (cytosol)
   Genes: WP_021913947.1

3. 5-methyltetrahydropteroyltri-L-glutamate:L-selenohomocysteine Se-methyltransferase, EC 2.1.1.14
   5-Methyltetrahydropteroyltri-L-glutamate + Selenohomocysteine <-> Tetrahydropteroyltri-L-glutamate + Selenomethionine  (cytosol)
   Genes: WP_021912870.1

4. ATP:L-selenomethione S-adenosyltransferase, EC 2.5.1.6
   H2O + ATP + Selenomethionine -> PPi + Phosphate + H+ + Se-Adenosylselenomethionine  (cytosol)
   Genes: WP_021913947.1